adenosine nucleotides degradation I in an organism or community that the file does not name
Subsystem of 1_base (AuReMe/MeneVal), a genome-scale metabolic model of an organism or community that the file does not name. It holds 7 reactions and 18 genes.

1. Inosine-5'-monophosphate dehydrogenase (IMP-DEHYDROG-RXN)
   NAD+ + IMP + H2O <-> XMP + NADH + H+  (cytosol)
   Genes: (c3262) or (c3027) or (c3957) or (c0743)

2. Xanthosine 5'-phosphate phosphohydrolase (XMPXAN-RXN)
   XMP + H2O -> phosphate + xanthosine  (cytosol)
   Genes: (c5454) or (c0600) or (c4896 and c4898 and c4895) or (c2832) or (c3311) or (c0750) or (c4898) or (c4895)

3. Xanthosine ribohydrolase (RXN0-363)
   xanthosine + H2O -> D-ribofuranose + xanthine  (cytosol)
   Genes: c2696

4. Xanthine dehydrogenase (RXN0-901)
   H2O + xanthine + NAD+ <-> H+ + urate + NADH  (cytosol)
   Genes: (c3444) or (c3445) or (c3446) or (c3453)

5. Inosine 5'-monophosphate phosphohydrolase (RXN-7607)
   IMP + H2O -> inosine + phosphate  (cytosol)
   Genes: (c2832) or (c5454) or (c4898) or (c4895) or (c0600)

6. Inosine ribohydrolase (INOSINE-NUCLEOSIDASE-RXN)
   inosine + H2O -> D-ribofuranose + hypoxanthine  (cytosol)
   Genes: c0735

7. Xanthine dehydrogenase (RXN-7682)
   hypoxanthine + NAD+ + H2O -> xanthine + NADH + H+  (cytosol)
   Genes: (c3446) or (c3445) or (c3444) or (c3453)

Genes: c3262, c3027, c3957, c0743, c0735, c2832, c5454, c4898, c4895, c0600, c3446, c3445, c3444, c3453, c2696, c4896, c3311, c0750